Reactions with no subsystem in Homo sapiens (part 100 of 100)
Subsystem of ecHuman-GEM-integrated (HanhanXioyoge/ECOMAP), a genome-scale metabolic model of Homo sapiens. It holds 24260 reactions and 1890 genes.

- H2O + 5-Phosphonooxy-L-lysine -> 2-aminoadipate 6-semialdehyde + H+ + NH3 + Pi in the cytosol. (5R)-5-phosphooxy-L-lysine phosphate-lyase (deaminating (EC 4.2.3.134), encoded by PHYKPL.
- H2O + Tetradecadienoyl Coenzyme A -> CoA + H+ + Cia-5,8, Tetradecadienoic Acid in the cytosol. Hydrolysis of Tetradecadienoyl Coenzyme A to Cis-5, 8-Tetradecadienoic Acid (EC 3.1.2.2), no gene assigned.
- ATP + CoA + alpha-muricholic acid -> AMP + PPi + alpha-muricholoyl-CoA in the cytosol. MAR10080, no gene assigned.
- H2O + alpha-muricholoyl-CoA -> CoA + H+ + alpha-muricholic acid in the cytosol. MAR10092, no gene assigned.
- ATP + CoA + beta-muricholic acid -> AMP + PPi + beta-muricholoyl-CoA in the cytosol. MAR10094 (EC 6.2.1.7), no gene assigned.
- H2O + beta-muricholoyl-CoA -> CoA + H+ + beta-muricholic acid in the cytosol. MAR10095, no gene assigned.
- ATP + CoA + omega-muricholic acid -> AMP + PPi + omega-muricholoyl-CoA in the cytosol. MAR10097 (EC 6.2.1.7), no gene assigned.
- H2O + omega-muricholoyl-CoA -> CoA + H+ + omega-muricholic acid in the cytosol. MAR10098, no gene assigned.
- ATP + CoA + hyocholic acid -> AMP + PPi + hyocholoyl-CoA in the cytosol. MAR10105 (EC 6.2.1.7), no gene assigned.
- H2O + hyocholoyl-CoA -> CoA + H+ + hyocholic acid in the cytosol. MAR10106, no gene assigned.
- ATP + CoA + dehydrocholic acid -> AMP + PPi + dehydrocholoyl-CoA in the cytosol. MAR10111 (EC 6.2.1.7), no gene assigned.
- H2O + dehydrocholoyl-CoA -> CoA + H+ + dehydrocholic acid in the cytosol. MAR10112, no gene assigned.
- PAPS + Chenodeoxycholate -> H+ + PAP + sulfochenodeoxycholate in the cytosol. Formation of Sulfochenodeoxycholate, encoded by SULT2A1.
- PAPS + P-Cresol -> PAP + P-Cresol Sulfate in the cytosol. P-Cresol Sulfate Formation from P-Cresol, encoded by SULT1A1.
- 2 GSH + L-Homocystine -> GSSG + 2 homocysteine in the cytosol. Formation of Homocystine, no gene assigned.
- H+ + NADH + 2-Methyl-3-Oxo-Valerate -> NAD+ + 2-Methyl-3-Hydroxy-Valerate in the cytosol. Formation of 2-Methyl-3-Hydroxy-Valerate, no gene assigned.
- NAD+ + 2-Methyl-3-Hydroxy-Valerate -> H+ + NADH + 2-Methyl-3-Oxo-Valerate in the cytosol. Formation of 2-Methyl-3-Hydroxy-Valerate (reversible), no gene assigned.
- ceramide pool + PC-LD pool -> 1,2-diacylglycerol-LD-PC pool + SM pool in the nucleus. Sphingomyelin Synthase, no gene assigned.
- H2O + SM pool -> ceramide pool + H+ + phosphocholine in the nucleus. Neutral Sphingomyelinase, encoded by SMPD3.
- UDP-glucuronate + Chenodeoxycholate -> UDP + Chenodeoxycholic acid-3glucuronide, CDCA-3G in the endoplasmic reticulum. UDP-Glucuronosyltransferase (UGT) ER (chenodeoxycholic acid) (EC 2.4.1.17), encoded by UGT2A3.
- UDP-glucuronate + Chenodeoxycholate -> UDP + Chenodeoxycholic acid-3glucuronide, CDCA-3G in the endoplasmic reticulum. UDP-Glucuronosyltransferase (UGT) ER (chenodeoxycholic acid) (EC 2.4.1.17), encoded by UGT2B7.
- UDP-glucuronate + Chenodeoxycholate -> UDP + Chenodeoxycholic acid-3glucuronide, CDCA-3G in the endoplasmic reticulum. UDP-Glucuronosyltransferase (UGT) ER (chenodeoxycholic acid) (EC 2.4.1.17), encoded by UGT2A1.
- UDP-glucuronate + Hyocholic acid; gamma-Muricholate -> UDP + Hyocholic acid-24glucuronide, HCA-24G in the endoplasmic reticulum. UDP-Glucuronosyltransferase (UGT) (hyocholic acid) (EC 2.4.1.17), encoded by UGT2A3.
- UDP-glucuronate + Hyocholic acid; gamma-Muricholate -> UDP + Hyocholic acid-24glucuronide, HCA-24G in the endoplasmic reticulum. UDP-Glucuronosyltransferase (UGT) (hyocholic acid) (EC 2.4.1.17), encoded by UGT2B7.
- UDP-glucuronate + Hyocholic acid; gamma-Muricholate -> UDP + Hyocholic acid-24glucuronide, HCA-24G in the endoplasmic reticulum. UDP-Glucuronosyltransferase (UGT) (hyocholic acid) (EC 2.4.1.17), encoded by UGT2A1.
- UDP-glucuronate + Hyocholic acid; gamma-Muricholate -> UDP + Hyocholic acid-6glucuronide, HCA-6G in the endoplasmic reticulum. UDP-Glucuronosyltransferase (UGT) ER (hyocholic acid) (EC 2.4.1.17), encoded by UGT2B4.
- UDP-glucuronate + Hyocholic acid; gamma-Muricholate -> UDP + Hyocholic acid-6glucuronide, HCA-6G in the endoplasmic reticulum. UDP-Glucuronosyltransferase (UGT) ER (hyocholic acid) (EC 2.4.1.17), encoded by UGT2B7.
- hyodeoxycholate + UDP-glucuronate -> H+ + UDP + Hyodeoxycholic acid-24glucuronide, HDCA-24G in the endoplasmic reticulum. UDP-Glucuronosyltransferase (UGT) (hyodeoxycholic acid) (EC 2.4.1.17), encoded by UGT2A3.
- hyodeoxycholate + UDP-glucuronate -> H+ + UDP + Hyodeoxycholic acid-24glucuronide, HDCA-24G in the endoplasmic reticulum. UDP-Glucuronosyltransferase (UGT) (hyodeoxycholic acid) (EC 2.4.1.17), encoded by UGT2A1.
- hyodeoxycholate + UDP-glucuronate -> H+ + UDP + Hyodeoxycholic acid-24glucuronide, HDCA-24G in the endoplasmic reticulum. UDP-Glucuronosyltransferase (UGT) (hyodeoxycholic acid) (EC 2.4.1.17), encoded by UGT1A3.
- hyodeoxycholate + UDP-glucuronate -> H+ + UDP + Hyodeoxycholic acid-6glucuronide, HDCA-6G in the endoplasmic reticulum. UDP-Glucuronosyltransferase (UGT) ER (hyodeoxycholic acid) (EC 2.4.1.17), encoded by UGT2A3.
- hyodeoxycholate + UDP-glucuronate -> H+ + UDP + Hyodeoxycholic acid-6glucuronide, HDCA-6G in the endoplasmic reticulum. UDP-Glucuronosyltransferase (UGT) ER (hyodeoxycholic acid) (EC 2.4.1.17), encoded by UGT2B4.
- hyodeoxycholate + UDP-glucuronate -> H+ + UDP + Hyodeoxycholic acid-6glucuronide, HDCA-6G in the endoplasmic reticulum. UDP-Glucuronosyltransferase (UGT) ER (hyodeoxycholic acid) (EC 2.4.1.17), encoded by UGT2B7.
- hyodeoxycholate + UDP-glucuronate -> H+ + UDP + Hyodeoxycholic acid-6glucuronide, HDCA-6G in the endoplasmic reticulum. UDP-Glucuronosyltransferase (UGT) ER (hyodeoxycholic acid) (EC 2.4.1.17), encoded by UGT2A1.
- lithocholate + UDP-glucuronate -> UDP + Lithocholic acid-24glucuronide, CDCA-24G in the endoplasmic reticulum. UDP-Glucuronosyltransferase (UGT) ER (lithocholic acid) (EC 2.4.1.17), encoded by UGT2A3.
- lithocholate + UDP-glucuronate -> UDP + Lithocholic acid-24glucuronide, CDCA-24G in the endoplasmic reticulum. UDP-Glucuronosyltransferase (UGT) ER (lithocholic acid) (EC 2.4.1.17), encoded by UGT2B7.
- lithocholate + UDP-glucuronate -> UDP + Lithocholic acid-24glucuronide, CDCA-24G in the endoplasmic reticulum. UDP-Glucuronosyltransferase (UGT) ER (lithocholic acid) (EC 2.4.1.17), encoded by UGT2A1.
- lithocholate + UDP-glucuronate -> UDP + Lithocholic acid-24glucuronide, CDCA-24G in the endoplasmic reticulum. UDP-Glucuronosyltransferase (UGT) ER (lithocholic acid) (EC 2.4.1.17), encoded by UGT1A3.
- lithocholate + UDP-glucuronate -> UDP + Lithocholic acid-3glucuronide, CDCA-3G in the endoplasmic reticulum. UDP-Glucuronosyltransferase (UGT) ER (lithocholic acid) (EC 2.4.1.17), encoded by UGT2A3.
- lithocholate + UDP-glucuronate -> UDP + Lithocholic acid-3glucuronide, CDCA-3G in the endoplasmic reticulum. UDP-Glucuronosyltransferase (UGT) ER (lithocholic acid) (EC 2.4.1.17), encoded by UGT2B7.
- lithocholate + UDP-glucuronate -> UDP + Lithocholic acid-3glucuronide, CDCA-3G in the endoplasmic reticulum. UDP-Glucuronosyltransferase (UGT) ER (lithocholic acid) (EC 2.4.1.17), encoded by UGT2A1.
- ATP + 2-hydroxy-atorvastatin-acid / ortho-hydroxy-atorvastatin acid -> AMP + PPi + 2-hydroxy-atorvastatin-lactone / ortho-hydroxy-atorvastatin lactone in the cytosol. conversion of 2-hydroxy-atorvastatin-acid to its lactone form in hepatocytes, no gene assigned.
- H2O + 2-hydroxy-atorvastatin-lactone / ortho-hydroxy-atorvastatin lactone -> H+ + 2-hydroxy-atorvastatin-acid / ortho-hydroxy-atorvastatin acid in the cytosol. conversion of 2-hydroxy-atorvastatin-lactone to its acid form in hepatocytes (EC 3.1.1.2), encoded by PON3.
- UDP-glucuronate + 2-hydroxy-atorvastatin-acid / ortho-hydroxy-atorvastatin acid -> UDP + 2-hydroxy-atorvastatin-acyl-glucuronide in the endoplasmic reticulum. glucuronidation of 2-hydroxy-atorvastatin-acid in hepatocytes (EC 2.4.1.17), encoded by UGT1A4.
- UDP-glucuronate + 2-hydroxy-atorvastatin-acid / ortho-hydroxy-atorvastatin acid -> UDP + 2-hydroxy-atorvastatin-acyl-glucuronide in the endoplasmic reticulum. glucuronidation of 2-hydroxy-atorvastatin-acid in hepatocytes (EC 2.4.1.17), encoded by UGT1A3.
- H+ + NADPH + O2 + atorvastatin-acid -> H2O + NADP+ + 2-hydroxy-atorvastatin-acid / ortho-hydroxy-atorvastatin acid in the endoplasmic reticulum. oxidation of atorvastatin acid to 2-hydroxy-atorvastatin-acid in hepatocytes (EC 1.14.13.-, 1.14.14.1), encoded by CYP3A5.
- H+ + NADPH + O2 + atorvastatin-acid -> H2O + NADP+ + 2-hydroxy-atorvastatin-acid / ortho-hydroxy-atorvastatin acid in the endoplasmic reticulum. oxidation of atorvastatin acid to 2-hydroxy-atorvastatin-acid in hepatocytes (EC 1.14.13.-, 1.14.14.1), encoded by CYP2C8.
- H+ + NADPH + O2 + atorvastatin-acid -> H2O + NADP+ + 2-hydroxy-atorvastatin-acid / ortho-hydroxy-atorvastatin acid in the endoplasmic reticulum. oxidation of atorvastatin acid to 2-hydroxy-atorvastatin-acid in hepatocytes (EC 1.14.13.-, 1.14.14.1), encoded by CYP3A4.
- UDP-glucuronate + 2-hydroxy-atorvastatin-lactone / ortho-hydroxy-atorvastatin lactone -> H+ + UDP + 2-hydroxy-atorvastatin-lactone-glucuronide in the endoplasmic reticulum. glucuronidation of 2-hydroxy-atorvastatin-lactone in hepatocytes (EC 2.4.1.17), encoded by UGT1A4.
- UDP-glucuronate + 2-hydroxy-atorvastatin-lactone / ortho-hydroxy-atorvastatin lactone -> H+ + UDP + 2-hydroxy-atorvastatin-lactone-glucuronide in the endoplasmic reticulum. glucuronidation of 2-hydroxy-atorvastatin-lactone in hepatocytes (EC 2.4.1.17), encoded by UGT1A3.
- H+ + NADPH + O2 + atorvastatin-lactone -> H2O + NADP+ + 2-hydroxy-atorvastatin-lactone / ortho-hydroxy-atorvastatin lactone in the endoplasmic reticulum. oxidation of atorvastatin lactone to 2-hydroxy-atorvastatin-lactone in hepatocytes (EC 1.14.13.-, 1.14.14.1), encoded by CYP3A5.
- H+ + NADPH + O2 + atorvastatin-lactone -> H2O + NADP+ + 2-hydroxy-atorvastatin-lactone / ortho-hydroxy-atorvastatin lactone in the endoplasmic reticulum. oxidation of atorvastatin lactone to 2-hydroxy-atorvastatin-lactone in hepatocytes (EC 1.14.13.-, 1.14.14.1), encoded by CYP3A4.
- H+ + NADPH + O2 + simvastatin lactone form -> NADP+ + 3',5'-dihydrodiol-simvastatin-lactone form in the endoplasmic reticulum. formation of 3,5-dihydrodoil simvastatin (EC 1.14.13.-, 1.14.14.1), encoded by CYP2D6.
- H+ + NADPH + O2 + simvastatin lactone form -> NADP+ + 3',5'-dihydrodiol-simvastatin-lactone form in the endoplasmic reticulum. formation of 3,5-dihydrodoil simvastatin (EC 1.14.13.-, 1.14.14.1), encoded by CYP3A5.
- H+ + NADPH + O2 + simvastatin lactone form -> NADP+ + 3',5'-dihydrodiol-simvastatin-lactone form in the endoplasmic reticulum. formation of 3,5-dihydrodoil simvastatin (EC 1.14.13.-, 1.14.14.1), encoded by CYP2C8.
- H+ + NADPH + O2 + simvastatin lactone form -> NADP+ + 3',5'-dihydrodiol-simvastatin-lactone form in the endoplasmic reticulum. formation of 3,5-dihydrodoil simvastatin (EC 1.14.13.-, 1.14.14.1), encoded by CYP3A4.
- 6'-beta-hydroxy simvastatin lactone -> 3'-hydroxy-simvastatin-lactone form in the endoplasmic reticulum. acid catalyzed rearrangement of 6-beta-hydroxy-simvastatin to 3-hydroxy simvastatin (EC 1.14.13.-, 1.14.14.1), encoded by CYP2D6.
- 6'-beta-hydroxy simvastatin lactone -> 3'-hydroxy-simvastatin-lactone form in the endoplasmic reticulum. acid catalyzed rearrangement of 6-beta-hydroxy-simvastatin to 3-hydroxy simvastatin (EC 1.14.13.-, 1.14.14.1), encoded by CYP3A5.
- 6'-beta-hydroxy simvastatin lactone -> 3'-hydroxy-simvastatin-lactone form in the endoplasmic reticulum. acid catalyzed rearrangement of 6-beta-hydroxy-simvastatin to 3-hydroxy simvastatin (EC 1.14.13.-, 1.14.14.1), encoded by CYP2C8.
- 6'-beta-hydroxy simvastatin lactone -> 3'-hydroxy-simvastatin-lactone form in the endoplasmic reticulum. acid catalyzed rearrangement of 6-beta-hydroxy-simvastatin to 3-hydroxy simvastatin (EC 1.14.13.-, 1.14.14.1), encoded by CYP3A4.
- H+ + NADPH + O2 + atorvastatin-acid -> H2O + NADP+ + 4-hydroxy-atorvastatin-acid / para-hydroxy-atorvastatin acid in the endoplasmic reticulum. oxidation of atorvastatin acid to 4-hydroxy-atorvastatin-acid in hepatocytes (EC 1.14.13.-, 1.14.14.1), encoded by CYP3A5.
- H+ + NADPH + O2 + atorvastatin-acid -> H2O + NADP+ + 4-hydroxy-atorvastatin-acid / para-hydroxy-atorvastatin acid in the endoplasmic reticulum. oxidation of atorvastatin acid to 4-hydroxy-atorvastatin-acid in hepatocytes (EC 1.14.13.-, 1.14.14.1), encoded by CYP2C8.
- H+ + NADPH + O2 + atorvastatin-acid -> H2O + NADP+ + 4-hydroxy-atorvastatin-acid / para-hydroxy-atorvastatin acid in the endoplasmic reticulum. oxidation of atorvastatin acid to 4-hydroxy-atorvastatin-acid in hepatocytes (EC 1.14.13.-, 1.14.14.1), encoded by CYP3A4.
- H2O + 4-hydroxy-atorvastatin-lactone / para-hydroxy-atorvastatin lactone -> H+ + 4-hydroxy-atorvastatin-acid / para-hydroxy-atorvastatin acid in the cytosol. conversion of 4-hydroxy-atorvastatin-lactone to its acid form in hepatocytes (EC 3.1.1.2), encoded by PON3.
- ATP + 4-hydroxy-atorvastatin-acid / para-hydroxy-atorvastatin acid -> AMP + PPi + 4-hydroxy-atorvastatin-lactone / para-hydroxy-atorvastatin lactone in the cytosol. conversion of 4-hydroxy-atorvastatin-lactone to its acid form in hepatocytes, no gene assigned.
- H+ + NADPH + O2 + atorvastatin-lactone -> H2O + NADP+ + 4-hydroxy-atorvastatin-lactone / para-hydroxy-atorvastatin lactone in the endoplasmic reticulum. oxidation of atorvastatin lactone to 4-hydroxy-atorvastatin-lactone in hepatocytes (EC 1.14.13.-, 1.14.14.1), encoded by CYP3A5.
- H+ + NADPH + O2 + atorvastatin-lactone -> H2O + NADP+ + 4-hydroxy-atorvastatin-lactone / para-hydroxy-atorvastatin lactone in the endoplasmic reticulum. oxidation of atorvastatin lactone to 4-hydroxy-atorvastatin-lactone in hepatocytes (EC 1.14.13.-, 1.14.14.1), encoded by CYP3A4.
- UDP-glucuronate + 5-hydroxy-fluvastatin -> H+ + UDP + 5-hydroxy-fluvastatin-glucuronide in the endoplasmic reticulum. glucuronidation of 5-hydroxy-fluvastatin, no gene assigned.
- H+ + NADPH + O2 + fluvastatin -> H2O + NADP+ + 5-hydroxy-fluvastatin in the endoplasmic reticulum. oxidation of fluvastatin to 5-hydroxy-fluvastatin in hepatocytes (EC 1.14.13.-, 1.14.14.1), encoded by CYP2D6.
- UDP-glucuronate + 5-hydroxy-fluvastatin -> H+ + UDP + 6-hydroxy-fluvastatin-glucuronide in the endoplasmic reticulum. glucuronidation of 6-hydroxy-fluvastatin, no gene assigned.
- H+ + NADPH + O2 + fluvastatin -> H2O + NADP+ + 5-hydroxy-fluvastatin in the endoplasmic reticulum. oxidation of fluvastatin to 5-hydroxy-fluvastatin in hepatocytes (EC 1.14.13.-, 1.14.14.1), encoded by CYP2C9.
- H+ + NADPH + O2 + fluvastatin -> H2O + NADP+ + 5-hydroxy-fluvastatin in the endoplasmic reticulum. oxidation of fluvastatin to 5-hydroxy-fluvastatin in hepatocytes (EC 1.14.13.-, 1.14.14.1), encoded by CYP2C8.
- H+ + NADPH + O2 + fluvastatin -> H2O + NADP+ + 5-hydroxy-fluvastatin in the endoplasmic reticulum. oxidation of fluvastatin to 5-hydroxy-fluvastatin in hepatocytes (EC 1.14.13.-, 1.14.14.1), encoded by CYP3A4.
- NADPH + 2 O2 + 6'-exomethylene-simvastatin-lactone form -> H2O2 + NADP+ + 6'-beta-carboxy-simvastatin-lactone form in the endoplasmic reticulum. oxidation of 6-exomethylene simvastatin to 6-beta-hydroxy carboxy simvastatin lactone form (EC 1.14.13.-, 1.14.14.1), encoded by CYP2D6.
- NADPH + 2 O2 + 6'-exomethylene-simvastatin-lactone form -> H2O2 + NADP+ + 6'-beta-carboxy-simvastatin-lactone form in the endoplasmic reticulum. oxidation of 6-exomethylene simvastatin to 6-beta-hydroxy carboxy simvastatin lactone form (EC 1.14.13.-, 1.14.14.1), encoded by CYP3A5.
- NADPH + 2 O2 + 6'-exomethylene-simvastatin-lactone form -> H2O2 + NADP+ + 6'-beta-carboxy-simvastatin-lactone form in the endoplasmic reticulum. oxidation of 6-exomethylene simvastatin to 6-beta-hydroxy carboxy simvastatin lactone form (EC 1.14.13.-, 1.14.14.1), encoded by CYP2C8.
- NADPH + 2 O2 + 6'-exomethylene-simvastatin-lactone form -> H2O2 + NADP+ + 6'-beta-carboxy-simvastatin-lactone form in the endoplasmic reticulum. oxidation of 6-exomethylene simvastatin to 6-beta-hydroxy carboxy simvastatin lactone form (EC 1.14.13.-, 1.14.14.1), encoded by CYP3A4.
- H+ + H2O + NADPH + O2 + 6'-exomethylene-simvastatin-lactone form -> H2O2 + NADP+ + 6'-beta-hydroxy-methyl-simvastatin-lactone form in the endoplasmic reticulum. oxidation of 6-exomethylene simvastatin to 6-beta-hydroxy methyl simvastatin (EC 1.14.13.-, 1.14.14.1), encoded by CYP2D6.
- H+ + H2O + NADPH + O2 + 6'-exomethylene-simvastatin-lactone form -> H2O2 + NADP+ + 6'-beta-hydroxy-methyl-simvastatin-lactone form in the endoplasmic reticulum. oxidation of 6-exomethylene simvastatin to 6-beta-hydroxy methyl simvastatin (EC 1.14.13.-, 1.14.14.1), encoded by CYP3A5.
- H+ + H2O + NADPH + O2 + 6'-exomethylene-simvastatin-lactone form -> H2O2 + NADP+ + 6'-beta-hydroxy-methyl-simvastatin-lactone form in the endoplasmic reticulum. oxidation of 6-exomethylene simvastatin to 6-beta-hydroxy methyl simvastatin (EC 1.14.13.-, 1.14.14.1), encoded by CYP2C8.
- H+ + H2O + NADPH + O2 + 6'-exomethylene-simvastatin-lactone form -> H2O2 + NADP+ + 6'-beta-hydroxy-methyl-simvastatin-lactone form in the endoplasmic reticulum. oxidation of 6-exomethylene simvastatin to 6-beta-hydroxy methyl simvastatin (EC 1.14.13.-, 1.14.14.1), encoded by CYP3A4.
- H+ + NADPH + O2 + simvastatin lactone form -> H2O + NADP+ + 6'-beta-hydroxy simvastatin lactone in the endoplasmic reticulum. oxidation of simvastatin to 6-beta-hydroxy simvastatin (EC 1.14.13.-, 1.14.14.1), encoded by CYP2D6.
- H+ + NADPH + O2 + simvastatin lactone form -> H2O + NADP+ + 6'-beta-hydroxy simvastatin lactone in the endoplasmic reticulum. oxidation of simvastatin to 6-beta-hydroxy simvastatin (EC 1.14.13.-, 1.14.14.1), encoded by CYP3A5.
- H+ + NADPH + O2 + simvastatin lactone form -> H2O + NADP+ + 6'-beta-hydroxy simvastatin lactone in the endoplasmic reticulum. oxidation of simvastatin to 6-beta-hydroxy simvastatin (EC 1.14.13.-, 1.14.14.1), encoded by CYP2C8.
- H+ + NADPH + O2 + simvastatin lactone form -> H2O + NADP+ + 6'-beta-hydroxy simvastatin lactone in the endoplasmic reticulum. oxidation of simvastatin to 6-beta-hydroxy simvastatin (EC 1.14.13.-, 1.14.14.1), encoded by CYP3A4.
- H+ + NADPH + O2 + simvastatin lactone form -> 2 H2O + NADP+ + 6'-exomethylene-simvastatin-lactone form in the endoplasmic reticulum. oxidation of simvastatin to 6-exomethylene lactone form (EC 1.14.13.-, 1.14.14.1), encoded by CYP2D6.
- H+ + NADPH + O2 + simvastatin lactone form -> 2 H2O + NADP+ + 6'-exomethylene-simvastatin-lactone form in the endoplasmic reticulum. oxidation of simvastatin to 6-exomethylene lactone form (EC 1.14.13.-, 1.14.14.1), encoded by CYP3A5.
- H+ + NADPH + O2 + simvastatin lactone form -> 2 H2O + NADP+ + 6'-exomethylene-simvastatin-lactone form in the endoplasmic reticulum. oxidation of simvastatin to 6-exomethylene lactone form (EC 1.14.13.-, 1.14.14.1), encoded by CYP2C8.
- H+ + NADPH + O2 + simvastatin lactone form -> 2 H2O + NADP+ + 6'-exomethylene-simvastatin-lactone form in the endoplasmic reticulum. oxidation of simvastatin to 6-exomethylene lactone form (EC 1.14.13.-, 1.14.14.1), encoded by CYP3A4.
- H+ + NADPH + O2 + fluvastatin -> H2O + NADP+ + 6-hydroxy-fluvastatin in the endoplasmic reticulum. oxidation of fluvastatin to 6-hydroxy-fluvastatin in hepatocytes (EC 1.14.13.-), encoded by CYP2C9.
- UDP-glucuronate + acetaminophen/paracetamol -> H+ + UDP + Acetaminophen glucuronide in the endoplasmic reticulum. glucuronidation of acetaminophen in hepatocytes (EC 2.4.1.17), encoded by UGT1A6.
- UDP-glucuronate + acetaminophen/paracetamol -> H+ + UDP + Acetaminophen glucuronide in the endoplasmic reticulum. glucuronidation of acetaminophen in hepatocytes (EC 2.4.1.17), encoded by UGT1A9.
- UDP-glucuronate + acetaminophen/paracetamol -> H+ + UDP + Acetaminophen glucuronide in the endoplasmic reticulum. glucuronidation of acetaminophen in hepatocytes (EC 2.4.1.17), encoded by UGT1A1.
- PAPS + acetaminophen/paracetamol -> H+ + PAP + sulphate-conjugate-acetaminophen in the cytosol. sulphation of acetaminophen in hepatocytes (EC 2.8.2.1), encoded by SULT1A1.
- H2O + atorvastatin-lactone -> H+ + atorvastatin-acid in the cytosol. conversion of lactone to acid form of atorvastatin in hepatocytes (EC 3.1.1.2), encoded by PON3.
- ATP + atorvastatin-acid -> AMP + PPi + atorvastatin-lactone in the cytosol. lactonization of atorvastatin in hepatocytes, no gene assigned.
- 2 H2O + atorvastatin-ether-glucuronide -G1 -> 2 glucuronate + atorvastatin-acid in the endoplasmic reticulum. spontaneous conversion of atorvastatin ether glucuronide (G1) to atorvastatin-acid, no gene assigned.
- UDP-glucuronate + atorvastatin-acid -> UDP + atorvastatin-acyl-glucuronide / G2 in the endoplasmic reticulum. glucuronidation of atorvastatin to atorvastatin acyl glucuronide (G2) in hepatocytes (EC 2.4.1.17), encoded by UGT2B7.
- atorvastatin-acyl-glucuronide / G2 -> glucuronate + atorvastatin-lactone in the endoplasmic reticulum. spontaneous conversion of glucuronide (G2) to lactone form of atorvastatin, no gene assigned.
- UDP-glucuronate + atorvastatin-lactone -> H+ + UDP + atorvastatin-lactone-ether-glucuronide / G3 in the endoplasmic reticulum. glucuronidation of atorvastatin lactone to atorvastain lactone ether glucuronide (G3) in hepatocytes (EC 2.4.1.17), encoded by UGT2B7.
- H2O + atorvastatin-lactone-ether-glucuronide / G3 -> glucuronate + atorvastatin-lactone in the endoplasmic reticulum. spontaneous conversion of atorvastain lactone ether glucuronide (G3) to atorvastatin-lactone in hepatocytes, no gene assigned.
- UDP-glucuronate + atorvastatin-lactone -> H+ + UDP + atorvastatin-lactone-ether-glucuronide / G3 in the endoplasmic reticulum. glucuronidation of atorvastatin lactone to atorvastain lactone ether glucuronide (G3) in hepatocytes (EC 2.4.1.17), encoded by UGT1A1.
- UDP-glucuronate + atorvastatin-lactone -> H+ + UDP + atorvastatin-lactone-ether-glucuronide / G3 in the endoplasmic reticulum. glucuronidation of atorvastatin lactone to atorvastain lactone ether glucuronide (G3) in hepatocytes (EC 2.4.1.17), encoded by UGT1A8.
- UDP-glucuronate + atorvastatin-lactone -> H+ + UDP + atorvastatin-lactone-ether-glucuronide / G3 in the endoplasmic reticulum. glucuronidation of atorvastatin lactone to atorvastain lactone ether glucuronide (G3) in hepatocytes (EC 2.4.1.17), encoded by UGT1A4.
- UDP-glucuronate + atorvastatin-lactone -> H+ + UDP + atorvastatin-lactone-ether-glucuronide / G3 in the endoplasmic reticulum. glucuronidation of atorvastatin lactone to atorvastain lactone ether glucuronide (G3) in hepatocytes (EC 2.4.1.17), encoded by UGT1A3.
- UDP-glucuronate + atorvastatin-acid -> UDP + atorvastatin-acyl-glucuronide / G2 in the endoplasmic reticulum. glucuronidation of atorvastatin to atorvastatin acyl glucuronide (G2) in hepatocytes (EC 2.4.1.17), encoded by UGT1A1.
- UDP-glucuronate + atorvastatin-acid -> UDP + atorvastatin-acyl-glucuronide / G2 in the endoplasmic reticulum. glucuronidation of atorvastatin to atorvastatin acyl glucuronide (G2) in hepatocytes (EC 2.4.1.17), encoded by UGT1A8.
- UDP-glucuronate + atorvastatin-acid -> UDP + atorvastatin-acyl-glucuronide / G2 in the endoplasmic reticulum. glucuronidation of atorvastatin to atorvastatin acyl glucuronide (G2) in hepatocytes (EC 2.4.1.17), encoded by UGT1A4.
- UDP-glucuronate + atorvastatin-acid -> UDP + atorvastatin-acyl-glucuronide / G2 in the endoplasmic reticulum. glucuronidation of atorvastatin to atorvastatin acyl glucuronide (G2) in hepatocytes (EC 2.4.1.17), encoded by UGT1A3.
- 2 UDP-glucuronate + atorvastatin-acid -> 2 H+ + 2 UDP + atorvastatin-ether-glucuronide -G1 in the endoplasmic reticulum. glucuronidation of atorvastatin to atorvastatin ether glucuronide (G1) in hepatocytes (EC 2.4.1.17), encoded by UGT1A9.
- 2 UDP-glucuronate + atorvastatin-acid -> 2 H+ + 2 UDP + atorvastatin-ether-glucuronide -G1 in the endoplasmic reticulum. glucuronidation of atorvastatin to atorvastatin ether glucuronide (G1) in hepatocytes (EC 2.4.1.17), encoded by UGT1A4.
- 2 UDP-glucuronate + atorvastatin-acid -> 2 H+ + 2 UDP + atorvastatin-ether-glucuronide -G1 in the endoplasmic reticulum. glucuronidation of atorvastatin to atorvastatin ether glucuronide (G1) in hepatocytes (EC 2.4.1.17), encoded by UGT1A3.
- UDP-glucuronate + S-carboxy ibuprofen -> UDP + S-carboxy ibuprofen glucuronide in the endoplasmic reticulum. glucuronidation of S-carboxy ibuprofen (EC 2.4.1.17), encoded by UGT2B7.
- UDP-glucuronate + S-carboxy ibuprofen -> UDP + S-carboxy ibuprofen glucuronide in the endoplasmic reticulum. glucuronidation of S-carboxy ibuprofen (EC 2.4.1.17), encoded by UGT1A9.
- UDP-glucuronate + S-carboxy ibuprofen -> UDP + S-carboxy ibuprofen glucuronide in the endoplasmic reticulum. glucuronidation of S-carboxy ibuprofen (EC 2.4.1.17), encoded by UGT1A3.
- PAPS + cyclosporine -> H+ + PAP + cyclosporine-sulphate in the cytosol. conjugation of cyclosporine with sulphate for excretion in hepatocytes, no gene assigned.
- 4 H+ + NADPH + O2 + 3 SAH + fluvastatin -> H2O2 + NADP+ + 3 SAM + N-desisopropyl-fluvastatin in the endoplasmic reticulum. oxidation of fluvastatin to N-desisopropyl-fluvastatin in hepatocytes (EC 1.14.13.-), encoded by CYP2C9.
- UDP-glucuronate + fluvastatin -> H+ + UDP + fluvstatin-glucuronide in the endoplasmic reticulum. glucuronidation of fluvastatin, no gene assigned.
- fluvstatin-glucuronide -> glucuronate + trans-lactone-fluvastatin in the endoplasmic reticulum. spontaneous conversion of glucuronide to trans-lactone-fluvastatin in hepatocytes, no gene assigned.
- H2O + trans-lactone-fluvastatin -> fluvastatin in the endoplasmic reticulum. hydrolysis of lactone to fluvastatin in hepatocytes, no gene assigned.
- UDP-glucuronate + des-isopropyl-dihydro-fluvastatin-tetranor -> H+ + UDP + des-isopropyl-dihydro-fluvastatin-tetranor-glucuronide in the endoplasmic reticulum. glucuronidation of des-isopropyl-dihydro-fluvastatin-tetranor, no gene assigned.
- SAH + UDP-glucuronate + 3-methoxy-acetaminophen -> SAM + UDP + glucuronide-conjugate of 3-methoxy-acetaminophen in the endoplasmic reticulum. glucuronidation of 3-methoxy-acetaminophen in hepatocytes (EC 2.4.1.17), encoded by UGT1A6.
- SAH + UDP-glucuronate + 3-methoxy-acetaminophen -> SAM + UDP + glucuronide-conjugate of 3-methoxy-acetaminophen in the endoplasmic reticulum. glucuronidation of 3-methoxy-acetaminophen in hepatocytes (EC 2.4.1.17), encoded by UGT1A9.
- SAH + UDP-glucuronate + 3-methoxy-acetaminophen -> SAM + UDP + glucuronide-conjugate of 3-methoxy-acetaminophen in the endoplasmic reticulum. glucuronidation of 3-methoxy-acetaminophen in hepatocytes (EC 2.4.1.17), encoded by UGT1A1.
- UDP-glucuronate + ibuprofen-S -> UDP + ibuprofen acyl glucuronide in the endoplasmic reticulum. glucuronidation of ibuprofen in hepatocytes (EC 2.4.1.17), encoded by UGT2B7.
- UDP-glucuronate + ibuprofen-S -> UDP + ibuprofen acyl glucuronide in the endoplasmic reticulum. glucuronidation of ibuprofen in hepatocytes (EC 2.4.1.17), encoded by UGT1A9.
- UDP-glucuronate + ibuprofen-S -> UDP + ibuprofen acyl glucuronide in the endoplasmic reticulum. glucuronidation of ibuprofen in hepatocytes (EC 2.4.1.17), encoded by UGT1A3.
- UDP-glucuronate + Losartan -> UDP + Losartan-N1-glucuronide in the endoplasmic reticulum. formation of losartan-N1-glucuronide in hepatocytes (EC 2.4.1.17), encoded by UGT1A10.
- UDP-glucuronate + Losartan -> UDP + Losartan-N2-glucuronide / Losartan-M7 in the endoplasmic reticulum. glucuronidation of losartan to losartan-M7/Losartan-N2-glucuronide in hepatocytes (EC 2.4.1.17), encoded by UGT2B7.
- UDP-glucuronate + Losartan -> UDP + Losartan-N2-glucuronide / Losartan-M7 in the endoplasmic reticulum. glucuronidation of losartan to losartan-M7/Losartan-N2-glucuronide in hepatocytes (EC 2.4.1.17), encoded by UGT2B17.
- UDP-glucuronate + Losartan -> UDP + Losartan-N2-glucuronide / Losartan-M7 in the endoplasmic reticulum. glucuronidation of losartan to losartan-M7/Losartan-N2-glucuronide in hepatocytes (EC 2.4.1.17), encoded by UGT1A9.
- UDP-glucuronate + Losartan -> UDP + Losartan-N2-glucuronide / Losartan-M7 in the endoplasmic reticulum. glucuronidation of losartan to losartan-M7/Losartan-N2-glucuronide in hepatocytes (EC 2.4.1.17), encoded by UGT1A1.
- UDP-glucuronate + Losartan -> UDP + Losartan-N2-glucuronide / Losartan-M7 in the endoplasmic reticulum. glucuronidation of losartan to losartan-M7/Losartan-N2-glucuronide in hepatocytes (EC 2.4.1.17), encoded by UGT1A8.
- UDP-glucuronate + Losartan -> UDP + Losartan-N2-glucuronide / Losartan-M7 in the endoplasmic reticulum. glucuronidation of losartan to losartan-M7/Losartan-N2-glucuronide in hepatocytes (EC 2.4.1.17), encoded by UGT1A10.
- UDP-glucuronate + Losartan -> UDP + Losartan-N2-glucuronide / Losartan-M7 in the endoplasmic reticulum. glucuronidation of losartan to losartan-M7/Losartan-N2-glucuronide in hepatocytes (EC 2.4.1.17), encoded by UGT1A7.
- UDP-glucuronate + Losartan -> UDP + Losartan-N2-glucuronide / Losartan-M7 in the endoplasmic reticulum. glucuronidation of losartan to losartan-M7/Losartan-N2-glucuronide in hepatocytes (EC 2.4.1.17), encoded by UGT1A4.
- UDP-glucuronate + Losartan -> UDP + Losartan-N2-glucuronide / Losartan-M7 in the endoplasmic reticulum. glucuronidation of losartan to losartan-M7/Losartan-N2-glucuronide in hepatocytes (EC 2.4.1.17), encoded by UGT1A3.
- ATP + lovastatin-hydroxyacid form -> AMP + PPi + lovastatin lactone form in the cytosol. reconversion of open acid form to lactone form of lovastatin, no gene assigned.
- H2O + lovastatin lactone form -> H+ + lovastatin-hydroxyacid form in the cytosol. conversion of pro-durg lovastatin to active hydroxyacid form in hepatocytes (EC 3.1.1.2), encoded by PON3.
- H+ + NADPH + O2 + 2 SAH + rosuvastatin -> H2O2 + NADP+ + 2 SAM + N-desmethyl-rosuvastatin in the endoplasmic reticulum. demethylation of rosuvastatin in hepatocytes (EC 1.14.13.-), encoded by CYP2C9.
- H+ + NADPH + O2 + 2 SAH + rosuvastatin -> H2O2 + NADP+ + 2 SAM + N-desmethyl-rosuvastatin in the endoplasmic reticulum. demethylation of rosuvastatin in hepatocytes (EC 1.14.13.-), encoded by CYP2C19.
- H+ + hydroxy metabolite of nifedipine -> H2O + lactone form of nifedipine in the cytosol. lactonization of hydroxy metabolite of nifedipine in hepatocytes, no gene assigned.
- H2O + lactone form of nifedipine -> H+ + hydroxy metabolite of nifedipine in the cytosol. lactonization of hydroxy metabolite of nifedipine in hepatocytes (reversible), no gene assigned.
- 2 UDP-glucuronate + pitavastatin -> 2 UDP + pitavastatin-glucuronide in the endoplasmic reticulum. glucuronidation of pitavastatin in hepatocytes (EC 2.4.1.17), encoded by UGT1A6.
- pitavastatin-glucuronide -> 2 glucuronate + pitavastatin-lactone in the endoplasmic reticulum. spontaneous conversion of glucuronide to lactone form of pitavastatin in hepatocytes, no gene assigned.
- 2 H2O + pitavastatin-lactone -> 2 H+ + pitavastatin in the endoplasmic reticulum. hydrolysis of latone to free acid form of pitavastatin in hepatocytes (EC 3.1.1.2), encoded by PON3.
- 2 UDP-glucuronate + pitavastatin -> 2 UDP + pitavastatin-glucuronide in the endoplasmic reticulum. glucuronidation of pitavastatin in hepatocytes (EC 2.4.1.17), encoded by UGT2B7.
- 2 UDP-glucuronate + pitavastatin -> 2 UDP + pitavastatin-glucuronide in the endoplasmic reticulum. glucuronidation of pitavastatin in hepatocytes (EC 2.4.1.17), encoded by UGT1A1.
- 2 UDP-glucuronate + pitavastatin -> 2 UDP + pitavastatin-glucuronide in the endoplasmic reticulum. glucuronidation of pitavastatin in hepatocytes (EC 2.4.1.17), encoded by UGT1A4.
- 2 UDP-glucuronate + pitavastatin -> 2 UDP + pitavastatin-glucuronide in the endoplasmic reticulum. glucuronidation of pitavastatin in hepatocytes (EC 2.4.1.17), encoded by UGT1A3.
- H+ + NADPH + 2 O2 + pitavastatin -> H2O2 + NADP+ + pitavastatin-M13 in the endoplasmic reticulum. oxidation of pitavastatin to pitavastatin-M13 in hepatocytes (EC 1.14.13.-, 1.14.14.1), encoded by CYP2C9.
- H+ + NADPH + 2 O2 + pitavastatin -> H2O2 + NADP+ + pitavastatin-M13 in the endoplasmic reticulum. oxidation of pitavastatin to pitavastatin-M13 in hepatocytes (EC 1.14.13.-, 1.14.14.1), encoded by CYP2C8.
- O2 + pitavastatin -> 2 H2O + pitavastatin-M3 in the endoplasmic reticulum. oxidation of pitavastatin to pitavastatin-M3 in hepatocytes (EC 1.14.13.-), encoded by CYP3A4.
- UDP-glucuronate + pravastatin -> H+ + UDP + pravastatin glucuronide in the endoplasmic reticulum. glucuronidation of pravastatin in hepatocytes, no gene assigned.
- 2 UDP-glucuronate + rosuvastatin -> 2 UDP + rosuvastatin-glucuronide in the endoplasmic reticulum. glucuronidation of rosuvastatin in hepatocytes, no gene assigned.
- rosuvastatin-glucuronide -> 2 glucuronate + rosuvastatin-5S-lactone in the endoplasmic reticulum. spontaneous conversion to rosuvastatin-5S-lactone in hepatocytes, no gene assigned.
- 2 H2O + rosuvastatin-glucuronide -> 2 glucuronate + 2 H+ + rosuvastatin in the endoplasmic reticulum. beta-glucuronidase of rosuvastatin-glucuronide in hepatocytes, no gene assigned.
- H2O + simvastatin-acyl-glucuronide -> glucuronate + H+ + simvastatin dihydroxy acid form in the endoplasmic reticulum. beta-glucuronidation of simvastatin-acyl-glucuronide to simvastatin dihydroxy acid form (EC 3.2.1.31), encoded by GUSB.
- UDP-glucuronate + simvastatin dihydroxy acid form -> UDP + simvastatin-acyl-glucuronide in the endoplasmic reticulum. glucuronidation of the open acid form of simvastatin (EC 2.4.1.17), encoded by UGT1A1.
- simvastatin-acyl-glucuronide -> glucuronate + simvastatin lactone form in the endoplasmic reticulum. spontaneous conversion of glucuronide to lactone form of simvastatin, no gene assigned.
- UDP-glucuronate + simvastatin dihydroxy acid form -> UDP + simvastatin-acyl-glucuronide in the endoplasmic reticulum. glucuronidation of the open acid form of simvastatin (EC 2.4.1.17), encoded by UGT1A3.
- H2O + simvastatin lactone form -> H+ + simvastatin dihydroxy acid form in the cytosol. conversion of simvastatin pro-drug to active form (EC 3.1.1.2), encoded by PON3.
- ATP + simvastatin dihydroxy acid form -> AMP + PPi + simvastatin lactone form in the cytosol. conversion of open acid form to lactone form of simvastatin, no gene assigned.
- PAPS + thiomethyl-conjugate-acetaminophen -> H+ + PAP + sulphate-conjugate of thiomethyl-acetaminophen in the cytosol. sulphation of thiomethyl-acetaminophen conjugate in hepatocytes, no gene assigned.
- PAPS + thiomethyl-sulphoxide-conjugate-acetaminophen -> H+ + PAP + thiomethyl-sulphoxide-acetaminophen-sulphate in the cytosol. sulphation of thiomethyl-sulphoxide-conjugate of acetaminophen in hepatocytes, no gene assigned.
- UDP-glucuronate + Midazolam -> UDP + Midazolam-glucuronide in the endoplasmic reticulum. MDZGLChr, no gene assigned.